Path2Models BMID000000142307: Reactions with no subsystem
Organism: Bacillus licheniformis (strain DSM 13 / ATCC 14580)
24 reactions and 51 genes.

1. succinate:acceptor oxidoreductase (MNXR56677_i), EC 1.3.99.1
   AH2 + fumarate(2-) ⇌ succinate(2-) + an oxidized electron acceptor  (intracellular)
   Genes: BLi02992 or BLi02993 or BLi02994
   KEGG R00412

2. R02508 (MNXR15065_i), EC 2.5.1.48
   H(+) + succinate(2-) + cystathionine ⇌ L-cysteine zwitterion + O-succinyl-L-homoserinate(1-)  (intracellular)
   Genes: BLi01289
   KEGG R02508

3. O3-acetyl-L-serine:thiosulfate 2-amino-2-carboxyethyltransferase (reducing, L-cysteine-forming) (MNXR15807_i), EC 2.5.1.47, 2.5.1.49, 4.2.99.8
   H(+) + thioredoxin + trioxidosulfanidosulfate(1-) + O-acetyl-L-serine zwitterion ⇌ thioredoxin disulfide + acetate + L-cysteine zwitterion + HSO(3)(-)  (intracellular)
   Genes: BLi00089 or BLi02854 or BLi03148
   KEGG R04859

4. citrate oxaloacetate-lyase (forming acetate from the pro-S carboxymethyl group of citrate) (MNXR1171_i), EC 4.1.3.6
   citrate ⇌ acetate + oxaloacetate  (intracellular)
   Genes: BLi01010 or BLi03062 or BLi04094
   KEGG R00362

5. methanol:hydrogen-peroxide oxidoreductase (MNXR4427_i), EC 1.11.1.21, 1.11.1.6, 1.11.1.7
   2 H2O + formaldehyde ⇌ methanol + hydrogen peroxide  (intracellular)
   Genes: BLi04111 or BLi04113 or BLi04196 or BLi04197
   KEGG R00602

6. Cystathionine L-homocysteine-lyase (deaminating) (MNXR14767_i), EC 4.4.1.8
   H2O + cystathionine ⇌ homocysteine zwitterion + NH4(+) + pyruvate  (intracellular)
   Genes: BLi01290 or BLi02853 or BLi03326
   KEGG R01285

7. 2-Acetolactate pyruvate-lyase (carboxylating) (MNXR56370_i), EC 2.2.1.6
   pyruvate + 2-Hydroxyethyl-ThPP ⇌ H(+) + 2-acetyllactate + Thiamine diphosphate  (intracellular)
   Genes: BLi02960 or BLi02961 or BLi03848
   KEGG R03050, R04672

8. pyruvate:NAD+ 2-oxidoreductase (CoA-acetylating) (MNXR4132_i), EC 1.2.1.-, 1.2.1.51, 1.2.4.1, 1.8.1.4, 2.3.1.12
   CoA + pyruvate + NAD(+) ⇌ NADH(2-) + CO(2) + acetyl-CoA(4-)  (intracellular)
   Genes: BLi00849 or BLi00850 or BLi00851 or BLi00852 or BLi01674 or BLi01675 or BLi01676 or BLi01677 or BLi02132 or BLi02583
   KEGG R00209

9. Acetyl-CoA:carbon-dioxide ligase (ADP-forming) (MNXR48676_i), EC 6.4.1.2
   acetyl-CoA(4-) + Carboxybiotin-carboxyl-carrier protein ⇌ malonyl-CoA(5-) + Holo-[carboxylase]  (intracellular)
   Genes: BLi02142 or BLi02143 or BLi02605 or BLi02606 or BLi03069 or BLi03070
   KEGG R04386

10. biotin-carboxyl-carrier-protein:carbon-dioxide ligase (ADP-forming) (MNXR48675_i), EC 6.3.4.14
   ATP + bicarbonate + Holo-[carboxylase] ⇌ Carboxybiotin-carboxyl-carrier protein + ADP + phosphate  (intracellular)
   Genes: BLi02143 or BLi02605 or BLi02142 or BLi02606 or BLi03069 or BLi03070
   KEGG R04385

11. 3-methyl-2-oxobutanoate:[dihydrolipoyllysine-residue (2-methylpropanoyl)transferase] lipoyllysine 2-oxidoreductase (decarboxylating, acceptor-2-methylpropanoylating) (MNXR48459_i), EC 1.2.4.4
   H(+) + 3-methyl-2-oxobutanoate + Enzyme N6-(lipoyl)lysine ⇌ CO(2) + [Dihydrolipoyllysine-residue (2-methylpropanoyl)transferase] S-(2-methylpropanoyl)dihydrolipoyllysine  (intracellular)
   Genes: BLi02581 or BLi02582
   KEGG R01701

12. (S)-3-Methyl-2-oxopentanoate:[dihydrolipoyllysine-residue (2-methylpropanoyl)transferase] lipoyllysine 2-oxidoreductase (decarboxylating, acceptor-2-methylpropanoylating) (MNXR48658_i), EC 1.2.4.4
   H(+) + (S)-3-methyl-2-oxovalerate + Enzyme N6-(lipoyl)lysine ⇌ CO(2) + [Dihydrolipoyllysine-residue (2-methylpropanoyl)transferase] S-(2-methylbutanoyl)dihydrolipoyllysine  (intracellular)
   Genes: BLi02581 or BLi02582
   KEGG R04225

13. 4-methyl-2-oxopentanoate:[dihydrolipoyllysine-residue (2-methylpropanoyl)transferase] lipoyllysine 2-oxidoreductase (decarboxylating, acceptor-2-methylpropanoylating) (MNXR48460_i), EC 1.2.4.4
   H(+) + 4-methyl-2-oxopentanoate + Enzyme N6-(lipoyl)lysine ⇌ CO(2) + [Dihydrolipoyllysine-residue (2-methylpropanoyl)transferase] S-(3-methylbutanoyl)dihydrolipoyllysine  (intracellular)
   Genes: BLi02581 or BLi02582
   KEGG R01702

14. 2-Oxoglutarate dehydrogenase complex (MNXR595_i), EC 1.2.1.52, 1.2.4.2, 1.8.1.4, 2.3.1.61
   CoA + 2-oxoglutarate + NAD(+) ⇌ NADH(2-) + CO(2) + succinyl-CoA(5-)  (intracellular)
   Genes: BLi00852 or BLi01677 or BLi02259 or BLi02260 or BLi02583
   KEGG R08549

15. 2-oxoglutarate:[dihydrolipoyllysine-residue succinyltransferase]-lipoyllysine 2-oxidoreductase (decarboxylating, acceptor-succinylating) (MNXR48458_i), EC 1.2.4.2
   2 H(+) + 2-oxoglutarate + Enzyme N6-(lipoyl)lysine ⇌ CO(2) + [Dihydrolipoyllysine-residue succinyltransferase] S-succinyldihydrolipoyllysine  (intracellular)
   Genes: BLi00852 or BLi01677 or BLi02259 or BLi02260 or BLi02583
   KEGG R01700

16. R09094 (MNXR55423_i)
   H(+) + formate ⇌ CO(2) + H2  (intracellular)
   Genes: BLi02222 or BLi02766
   KEGG R09094

17. RXN-13158.c (MNXR5662_i), EC 1.1.1.85
   NAD(+) + (2R,3S)-3-isopropylmalate(2-) ⇌ NADH(2-) + CO(2) + 4-methyl-2-oxopentanoate  (intracellular)
   Genes: BLi02957
   KEGG R10052

18. 2-Propyn-1-al:NAD+ oxidoreductase (MNXR15207_i), EC 1.2.1.3
   H2O + prop-2-ynal + NAD(+) ⇌ 2 H(+) + NADH(2-) + propynoate  (intracellular)
   Genes: BLi00285 or BLi00757 or BLi04011
   KEGG R02940

19. L-Histidinol:NAD+ oxidoreductase (MNXR2968_i), EC 1.1.1.23
   3 H(+) + 2 NADH(2-) + L-histidine zwitterion ⇌ L-histidinol(1+) + H2O + 2 NAD(+)  (intracellular)
   Genes: BLi03736
   KEGG R01158

20. citrate hydroxymutase (MNXR30608_i), EC 4.2.1.3
   isocitrate(3-) ⇌ citrate  (intracellular)
   Genes: BLi02047
   KEGG R01324

21. 3-isopropylmalate dehydratase (MNXR6217_i), EC 4.2.1.33
   (2S)-2-isopropylmalate(2-) ⇌ (2R,3S)-3-isopropylmalate(2-)  (intracellular)
   Genes: BLi02956 or BLi02955
   KEGG R10170

22. BIOMASS_REACTION
   glycine + L-tyrosine zwitterion + L-aspartate(1-) + L-lysinium(1+) + L-threonine zwitterion + L-isoleucine zwitterion + L-leucine zwitterion + L-valine zwitterion + L-argininium(1+) + L-asparagine zwitterion + glutamate(1-) + L-glutamine zwitterion + L-proline + L-histidine zwitterion + L-alanine zwitterion + L-serine + L-cysteine zwitterion + L-methionine zwitterion + L-phenylalanine + L-tryptophan zwitterion + AMP + GMP(3-) + CMP + UMP(2-) + dAMP + dGMP(2-) + dCMP(2-) + dTMP + glycogen + ATP → ADP + phosphate + biomass  (biomass)

23. R07465 (MNXR17319_i)
   2-iminoacetate + C15815 + L-tyrosine zwitterion ⇌ 4-methyl-5-(2-phosphonatooxyethyl)thiazole(2-)  (intracellular)
   Genes: BLi01263
   KEGG R07465

24. R07464 (MNXR17318_i)
   4-methyl-5-(2-phosphonatooxyethyl)thiazole(2-) ⇌ C15815 + 1-deoxy-D-xylulose 5-phosphate(2-) + L-tyrosine zwitterion  (intracellular)
   Genes: BLi01263
   KEGG R07464

Genes: BLi02992, BLi02993, BLi02994, BLi02143, BLi02605, BLi02142, BLi02606, BLi03069, BLi03070, BLi00089, BLi02854, BLi03148, BLi00285, BLi00757, BLi04011, BLi02960, BLi02961, BLi03848, BLi04111, BLi04113, BLi04196, BLi04197, BLi01263, BLi01289, BLi01290, BLi02853, BLi03326, BLi02581, BLi02582, BLi02047, BLi00849, BLi00850, BLi00851, BLi00852, BLi01674, BLi01675, BLi01676, BLi01677, BLi02132, BLi02583, BLi02259, BLi02260, BLi01010, BLi03062, BLi04094, BLi02222, BLi02766, BLi02957, BLi02956, BLi02955, BLi03736